Phenylalanine, tyrosine and tryptophan biosynthesis in Yarrowia lipolytica CLIB122
Subsystem of BOFsensitivity_Yl (jdtibochab/sensitivityAnalysis), a genome-scale metabolic model of Yarrowia lipolytica CLIB122. It holds 26 reactions and 17 genes.

1. 2-deoxy-D-arabino-heptulosonate 7-phosphate synthetase, EC 2.5.1.54
   H2O + D-Erythrose 4-phosphate + Phosphoenolpyruvate → 2-Dehydro-3-deoxy-D-arabino-heptonate 7-phosphate + Phosphate  (mitochondrion)
   Genes: YALI0B20020g or YALI0C06952g Closed in the default model.

2. 3-deoxy-D-arabino-heptulosonate 7-phosphate synthetase, EC 2.5.1.54
   H2O + D-Erythrose 4-phosphate + Phosphoenolpyruvate → Phosphate + 2-Dehydro-3-deoxy-D-arabino-heptonate 7-phosphate  (cytosol)
   Genes: YALI0B20020g or YALI0C06952g

3. 3-dehydroquinate synthase, EC 4.2.3.4
   2-Dehydro-3-deoxy-D-arabino-heptonate 7-phosphate → Phosphate + 3-Dehydroquinate  (cytosol)
   Genes: YALI0F12639g

4. 3-dehydroquinate dehydratase, EC 4.2.1.10
   3-Dehydroquinate → H2O + 3-Dehydroshikimate  (cytosol)
   Genes: YALI0F12639g

5. shikimate dehydrogenase, EC 1.1.1.25, 1.1.1.282
   H+ + Nicotinamide adenine dinucleotide phosphate - reduced + 3-Dehydroshikimate → Nicotinamide adenine dinucleotide phosphate + Shikimate  (cytosol)
   Genes: YALI0F12639g

6. shikimate kinase, EC 2.7.1.71
   ATP + Shikimate → H+ + Shikimate 5-phosphate + ADP  (cytosol)
   Genes: YALI0F12639g

7. 3-phosphoshikimate 1-carboxyvinyltransferase, EC 2.5.1.19
   Phosphoenolpyruvate + Shikimate 5-phosphate → Phosphate + 5-O-(1-Carboxyvinyl)-3-phosphoshikimate  (cytosol)
   Genes: YALI0F12639g

8. chorismate synthase, EC 4.2.3.5
   5-O-(1-Carboxyvinyl)-3-phosphoshikimate → Phosphate + Chorismate  (cytosol)
   Genes: YALI0D17930g

9. anthranilate synthase, EC 4.1.3.27
   Chorismate + L-Glutamine → Pyruvate + H+ + L-Glutamate + Anthranilate  (cytosol)
   Genes: YALI0E14751g and YALI0D11110g

10. anthranilate phosphoribosyltransferase, EC 2.4.2.18
   5-Phospho-alpha-D-ribose 1-diphosphate + Anthranilate → Diphosphate + N-(5-Phospho-D-ribosyl)anthranilate  (cytosol)
   Genes: YALI0D27170g

11. phosphoribosylanthranilate isomerase, EC 5.3.1.24
   N-(5-Phospho-D-ribosyl)anthranilate → 1-(2-Carboxyphenylamino)-1-deoxy-D-ribulose 5-phosphate  (cytosol)
   Genes: YALI0B07667g

12. indole-3-glycerol-phosphate synthase, EC 4.1.1.48
   H+ + 1-(2-Carboxyphenylamino)-1-deoxy-D-ribulose 5-phosphate → H2O + CO2 + C'-(3-Indolyl)-glycerol 3-phosphate  (cytosol)
   Genes: YALI0D11110g

13. tryptophan synthase (indoleglycerol phosphate), EC 4.2.1.20
   L-Serine + C'-(3-Indolyl)-glycerol 3-phosphate → H2O + Glyceraldehyde 3-phosphate + L-Tryptophan  (cytosol)
   Genes: YALI0F24893g

14. tryptophan transaminase
   L-Tryptophan + Phenylpyruvate → L-Phenylalanine + Indolepyruvate  (cytosol)
   Genes: YALI0C05258g

15. phenylalanine transaminase, EC 2.6.1.1, 2.6.1.5, 2.6.1.57
   2-Oxoglutarate + L-Phenylalanine ⇌ L-Glutamate + Phenylpyruvate  (cytosol)
   Genes: YALI0E20977g

16. tyrosine transaminase
   L-Glutamate + 2-Hydroxy-3-(4-hydroxyphenyl)propenoate ⇌ 2-Oxoglutarate + L-Tyrosine  (cytosol)
   Genes: YALI0E20977g

17. tyrosine transaminase
   L-Alanine + 2-Hydroxy-3-(4-hydroxyphenyl)propenoate ⇌ Pyruvate + L-Tyrosine  (cytosol)
   Genes: YALI0C05258g

18. phenylalanine transaminase
   Pyruvate + L-Phenylalanine ⇌ L-Alanine + Phenylpyruvate  (cytosol)
   Genes: YALI0C05258g

19. chorismate mutase, EC 5.4.99.5
   Chorismate → Prephenate  (cytosol)
   Genes: YALI0E17479g

20. prephenate dehydratase, EC 4.2.1.51, 4.2.1.91
   H+ + Prephenate → H2O + CO2 + Phenylpyruvate  (cytosol)
   Genes: YALI0B17336g

21. prephenate dehydrogenase (NADP)
   Nicotinamide adenine dinucleotide phosphate + Prephenate → Nicotinamide adenine dinucleotide phosphate - reduced + CO2 + 2-Hydroxy-3-(4-hydroxyphenyl)propenoate  (cytosol)
   Genes: YALI0F17644g

22. 4-hydroxyphenylpyruvate dioxygenase
   O2 + 2-Hydroxy-3-(4-hydroxyphenyl)propenoate → CO2 + Homogentisate  (cytosol)
   Genes: YALI0B21846g

23. homogentisate 1,2-dioxygenase, EC 1.13.11.5
   O2 + Homogentisate → H+ + 4 Maleylacetoacetate  (cytosol)

24. maleylacetoacetate isomerase, EC 5.2.1.2
   4 Maleylacetoacetate ⇌ 4 Fumarylacetoacetate  (cytosol)

25. fumarylacetoacetase, EC 3.7.1.2
   H2O + 4 Fumarylacetoacetate → H+ + Fumarate + Acetoacetate  (cytosol)

26. tyrosine transaminase
   L-Glutamate + 2-Hydroxy-3-(4-hydroxyphenyl)propenoate → 2-Oxoglutarate + L-Tyrosine  (peroxisome)
   Genes: YALI0B02178g or YALI0F29337g